Reactions with no subsystem in Actinobacillus pleuropneumoniae serotype 7 (strain AP76) (part 4 of 5)
Subsystem of Path2Models BMID000000140606, a genome-scale metabolic model of Actinobacillus pleuropneumoniae serotype 7 (strain AP76). It holds 673 reactions and 401 genes.

414. MNXR61892_i, EC 3.2.1.108, 3.2.1.23
   H2O + alpha-lactose <=> beta-D-glucose + beta-D-galactose  (intracellular)
   Genes: MetaCyc_GJI0_1072_MONOMER

415. MNXR39730_i, EC 2.4.1.25
   beta-D-glucose + alpha-maltotetraose <=> alpha-maltotriose + beta-maltose  (intracellular)
   Genes: MetaCyc_GJI0_1316_MONOMER

416. MNXR62566_i, EC 2.4.1.25
   linear maltodextrin + alpha-D-glucose <=> linear maltodextrin + beta-maltose  (intracellular)
   Genes: MetaCyc_GJI0_1316_MONOMER

417. 1,4-alpha-D-Glucan:orthophosphate alpha-D-glucosyltransferase (MNXR59286_i), EC 2.4.1.1
   linear maltodextrin + phosphate <=> linear maltodextrin + alpha-D-glucose 1-phosphate(2-)  (intracellular)
   Genes: MetaCyc_GJI0_366_MONOMER or MetaCyc_GJI0_1308_MONOMER

418. MNXR37313_i
   beta-D-glucose 1-phosphate(2-) <=> alpha-D-glucose 1-phosphate(2-)  (intracellular)

419. MNXR37629_i, EC 2.4.1.1
   a long-linear glucan + phosphate <=> a long-linear glucan + alpha-D-glucose 1-phosphate(2-)  (intracellular)
   Genes: MetaCyc_GJI0_366_MONOMER or MetaCyc_GJI0_1308_MONOMER

420. MNXR22483_i, EC 2.4.1.25
   a long-linear glucan + alpha-D-glucose <=> a short glucan  (intracellular)
   Genes: MetaCyc_GJI0_1316_MONOMER

421. MNXR37145_i, EC 2.4.1.1
   alpha-maltotetraose + alpha-D-glucose 1-phosphate(2-) <=> glycogen + phosphate  (intracellular)
   Genes: MetaCyc_GJI0_366_MONOMER or MetaCyc_GJI0_1308_MONOMER

422. MNXR22897_i, EC 2.4.1.18
   glycogen <=> a glucosylated glycogenin  (intracellular)
   Genes: MetaCyc_GJI0_362_MONOMER

423. MNXR61970_i, EC 2.4.1.18
   alpha-D-glucose <=> glycogen  (intracellular)
   Genes: MetaCyc_GJI0_362_MONOMER

424. MNXR61973_i, EC 2.4.1.1
   limit dextrin + alpha-D-glucose 1-phosphate(2-) <=> glycogen + phosphate  (intracellular)
   Genes: MetaCyc_GJI0_366_MONOMER or MetaCyc_GJI0_1308_MONOMER

425. MNXR37839_i, EC 2.4.1.1
   alpha-D-glucose 1-phosphate(2-) <=> a debranched limit dextrin + phosphate  (intracellular)
   Genes: MetaCyc_GJI0_366_MONOMER or MetaCyc_GJI0_1308_MONOMER

426. MNXR19762_i, EC 3.2.1.33
   beta-D-glucose + a debranched limit dextrin <=> a limit dextrin with short branches + H2O  (intracellular)

427. MNXR63669_i, EC 2.4.1.25
   limit dextrin <=> a limit dextrin with short branches  (intracellular)
   Genes: MetaCyc_GJI0_1316_MONOMER

428. MNXR63884_i, EC 3.2.1.33
   H2O + limit dextrin <=> alpha-maltotetraose + a debranched limit dextrin  (intracellular)
   Genes: MetaCyc_GJI0_363_MONOMER

429. MNXR39737_i, EC 2.4.1.1
   alpha-maltotriose + alpha-D-glucose 1-phosphate(2-) <=> alpha-maltotetraose + phosphate  (intracellular)
   Genes: MetaCyc_GJI0_366_MONOMER or MetaCyc_GJI0_1308_MONOMER

430. MNXR37560_i, EC 2.4.1.1
   a linear malto-oligosaccharide + phosphate <=> a linear malto-oligosaccharide + alpha-D-glucose 1-phosphate(2-)  (intracellular)
   Genes: MetaCyc_GJI0_366_MONOMER or MetaCyc_GJI0_1308_MONOMER

431. MNXR63885_i, EC 2.4.1.1
   phosphate + alpha-D-glucose <=> alpha-D-glucose 1-phosphate(2-) + alpha-D-glucose  (intracellular)
   Genes: MetaCyc_GJI0_366_MONOMER or MetaCyc_GJI0_1308_MONOMER

432. MNXR61972_i, EC 2.4.1.21
   ADP + alpha-D-glucose <=> ADP-D-glucose + alpha-D-glucose  (intracellular)
   Genes: MetaCyc_GJI0_365_MONOMER

433. MNXR63373_i, EC 2.4.1.18
   alpha-D-glucose <=> starch  (intracellular)
   Genes: MetaCyc_GJI0_362_MONOMER

434. MNXR39720_i, EC 3.2.1.20
   H2O + alpha-maltotriose <=> beta-maltose + alpha-D-glucose  (intracellular)
   Genes: MetaCyc_GJI0_1100_MONOMER

435. MNXR62020_i, EC 3.2.1.20
   H2O + alpha-D-glucose <=> alpha-D-glucose + alpha-D-glucose  (intracellular)
   Genes: MetaCyc_GJI0_1100_MONOMER

436. MNXR14493_i, EC 3.2.1.107, 3.2.1.20, 3.2.1.22, 3.2.1.48, 3.2.1.84
   H2O + alpha-maltose <=> 2 alpha-D-glucose  (intracellular)
   Genes: MetaCyc_GJI0_1100_MONOMER

437. MNXR62592_i, EC 2.4.1.25
   alpha-maltotriose + glucan <=> D-glucopyranose + glucan  (intracellular)
   Genes: MetaCyc_GJI0_1316_MONOMER

438. MNXR61962_i, EC 5.3.1.5
   D-glucopyranose <=> keto-D-fructose  (intracellular)
   Genes: MetaCyc_GJI0_2073_MONOMER

439. MNXR37417_i, EC 2.7.1.4
   H(+) + ADP + beta-D-fructofuranose 6-phosphate(2-) <=> keto-D-fructose + ATP  (intracellular)
   Genes: MetaCyc_GJI0_2199_MONOMER

440. MNXR61950_i, EC 2.7.1.69
   H2O + a [protein]-L-histidine + D-fructofuranose 1-phosphate(2-) <=> keto-D-fructose + 3'-phospho-L-histidine  (intracellular)
   Genes: MetaCyc_GJI0_351_MONOMER or MetaCyc_GJI0_359_MONOMER or MetaCyc_GJI0_361_MONOMER or MetaCyc_GJI0_1403_MONOMER or MetaCyc_GJI0_1408_MONOMER or MetaCyc_GJI0_1487_MONOMER or MetaCyc_GJI0_1753_MONOMER or MetaCyc_GJI0_1788_MONOMER or MetaCyc_GJI0_1824_MONOMER or MetaCyc_GJI0_1825_MONOMER or MetaCyc_GJI0_1839_MONOMER

441. MNXR62005_i, EC 2.7.1.69
   3'-phospho-L-histidine + alpha-lactose <=> lactose 6-phosphate + a [protein]-L-histidine  (intracellular)
   Genes: MetaCyc_GJI0_351_MONOMER or MetaCyc_GJI0_359_MONOMER or MetaCyc_GJI0_361_MONOMER or MetaCyc_GJI0_1403_MONOMER or MetaCyc_GJI0_1408_MONOMER or MetaCyc_GJI0_1487_MONOMER or MetaCyc_GJI0_1753_MONOMER or MetaCyc_GJI0_1788_MONOMER or MetaCyc_GJI0_1824_MONOMER or MetaCyc_GJI0_1825_MONOMER or MetaCyc_GJI0_1839_MONOMER

442. MNXR61613_i, EC 2.7.3.9
   pyruvate + 3'-phospho-L-histidine <=> a [protein]-L-histidine + phosphoenolpyruvate  (intracellular)
   Genes: MetaCyc_GJI0_1407_MONOMER

443. MNXR19579_i, EC 2.7.13.3
   H(+) + a protein N-phospho-L-histidine + ADP <=> ATP + a [protein]-L-histidine  (intracellular)
   Genes: MetaCyc_GJI0_686_MONOMER or MetaCyc_GJI0_1144_MONOMER or MetaCyc_GJI0_1331_MONOMER

444. MNXR61610_i, EC 2.7.1.69
   sucrose + 3'-phospho-L-histidine <=> a [protein]-L-histidine + sugar phosphate  (intracellular)
   Genes: MetaCyc_GJI0_351_MONOMER or MetaCyc_GJI0_359_MONOMER or MetaCyc_GJI0_361_MONOMER or MetaCyc_GJI0_1403_MONOMER or MetaCyc_GJI0_1408_MONOMER or MetaCyc_GJI0_1487_MONOMER or MetaCyc_GJI0_1753_MONOMER or MetaCyc_GJI0_1788_MONOMER or MetaCyc_GJI0_1824_MONOMER or MetaCyc_GJI0_1825_MONOMER or MetaCyc_GJI0_1839_MONOMER

445. 3-Ketolactose galactohydrolase (MNXR59713_i), EC 3.2.1.23
   H2O + 3'-ketolactose <=> beta-D-glucose + 3-keto-beta-D-galactose  (intracellular)
   Genes: MetaCyc_GJI0_1072_MONOMER

446. MNXR8754_i, EC 5.1.3.3, 5.1.3.-
   beta-D-galactose <=> alpha-D-galactose  (intracellular)
   Genes: MetaCyc_GJI0_1071_MONOMER

447. MNXR20373_i, EC 2.7.1.6
   H(+) + alpha-D-galactose 1-phosphate(2-) + ADP <=> ATP + alpha-D-galactose  (intracellular)
   Genes: MetaCyc_GJI0_1070_MONOMER

448. MNXR62989_i, EC 1.1.1.100
   H(+) + NADPH + 3-oxo-docosapentaenoyl-CoA <=> NADP(+) + 3-hydroxy-docosapentaenoyl-CoA  (intracellular)
   Genes: MetaCyc_GJI0_2157_MONOMER

449. MNXR5632_i, EC 1.1.1.-, 1.1.1.42
   H(+) + oxalatosuccinate(3-) + NADPH <=> D-threo-isocitrate(3-) + NADP(+)  (intracellular)

450. MNXR444_i, EC 4.2.1.3
   H2O + cis-aconitate(3-) <=> D-threo-isocitrate(3-)  (intracellular)

451. MNXR62003_i, EC 1.1.99.13
   AH2 + 3'-ketolactose <=> an oxidized electron acceptor + alpha-lactose  (intracellular)

452. MNXR23934_i, EC 1.3.1.9
   H(+) + NADH(2-) + a trans-octadec-2-enoyl-[acp] <=> a stearoyl-[acp] + NAD(+)  (intracellular)
   Genes: MetaCyc_GJI0_813_MONOMER

453. MNXR64215_i, EC 1.1.1.-
   H2O + 2 NAD(+) + UDP-N-acetyl-alpha-D-mannosamine <=> 3 H(+) + 2 NADH(2-) + UDP-N-acetyl-beta-D-mannosaminouronate  (intracellular)
   Genes: MetaCyc_GJI0_1673_MONOMER

454. MNXR56888_i, EC 2.4.1.180
   H(+) + UDP + beta-D-ManNAcA-(1->4)-alpha-D-GlcNAc-1-diphospho-ditrans,octacis-undecaprenol <=> N-acetyl-D-glucosaminyldiphospho-ditrans,octacis-undecaprenol + UDP-N-acetyl-beta-D-mannosaminouronate  (intracellular)
   Genes: MetaCyc_GJI0_1665_MONOMER

455. UDP-N-acetyl-D-glucosamine:undecaprenyl-phosphate N-acetyl-D-glucosamine phosphotransferase (MNXR39721_i), EC 2.7.8.33
   UDP-N-acetyl-alpha-D-glucosamine(2-) + ditrans,octacis-undecaprenyl phosphate <=> N-acetyl-D-glucosaminyldiphospho-ditrans,octacis-undecaprenol + UMP(2-)  (intracellular)
   Genes: MetaCyc_GJI0_1676_MONOMER

456. RXN-14025
   UMP(2-) + H2O <=> uridine + phosphate  (intracellular)
   Genes: MetaCyc_GJI0_2092_MONOMER

457. MNXR37391_i, EC 2.7.8.13
   ditrans,octacis-undecaprenyl phosphate + UDP-N-acetylmuramoyl-L-alanyl-γ-D-glutamyl-L-lysyl-D-alanine <=> N-acetylmuramoyl-L-alanyl-γ-D-glutamyl-L-lysyl- D-alanyl-diphosphoundecaprenol + UMP(2-)  (intracellular)
   Genes: MetaCyc_GJI0_15_MONOMER

458. MNXR62354_i, EC 2.4.1.227
   H(+) + N-acetylmuramoyl-L-alanyl-D-glutamyl-L-lysyl-D-alanine-diphosphoundecaprenyl-N-acetylglucosamine + UDP <=> N-acetylmuramoyl-L-alanyl-γ-D-glutamyl-L-lysyl- D-alanyl-diphosphoundecaprenol + UDP-N-acetyl-alpha-D-glucosamine(2-)  (intracellular)
   Genes: MetaCyc_GJI0_18_MONOMER

459. MNXR62270_i, EC 2.4.1.227
   H(+) + N-acetylglucosamine--N-acetylmuramyl-(pentapeptide) pyrophosphoryl-decaprenol + UDP <=> N-acetylmuramoyl-pentapeptide-diphospho-decaprenol + UDP-N-acetyl-alpha-D-glucosamine(2-)  (intracellular)
   Genes: MetaCyc_GJI0_18_MONOMER

460. MNXR62269_i, EC 2.7.8.-
   UDP-N-acetylmuramoyl-L-alanyl-D-glutamyl-6-carboxy-L-lysyl-D-alanyl-D-alanine + trans,octacis-decaprenyl phosphate <=> N-acetylmuramoyl-pentapeptide-diphospho-decaprenol + UMP(2-)  (intracellular)
   Genes: MetaCyc_GJI0_15_MONOMER

461. MNXR36198_i, EC 2.7.8.13
   UDP-N-acetylmuramoyl-L-alanyl-gamma-D-glutamyl-L-lysyl-D-alanyl-D-alanine(3-) + ditrans,octacis-undecaprenyl phosphate <=> undecaprenyldiphosphonato-N-acetylmuramoyl-L-alanyl-D-gamma-glutamyl-L-lysyl-D-alanyl-D-alanine + UMP(2-)  (intracellular)
   Genes: MetaCyc_GJI0_15_MONOMER

462. MNXR23949_i, EC 1.3.1.9
   H(+) + NADH(2-) + a trans hex-2-enoyl-[acp] <=> a hexanoyl-[acp] + NAD(+)  (intracellular)

463. MNXR23952_i, EC 1.3.1.9
   H(+) + NADH(2-) + a trans dodec-2-enoyl-[acp] <=> a dodecanoyl-[acp] + NAD(+)  (intracellular)

464. MNXR23951_i, EC 1.3.1.9
   H(+) + NADH(2-) + a trans-Δ2-decenoyl-[acp] <=> a decanoyl-[acp] + NAD(+)  (intracellular)

465. MNXR24159_i, EC 1.-.-.-
   NADH(2-) + Ox-Hybrid-Cluster-Proteins <=> Red-Hybrid-Cluster-Proteins + NAD(+)  (intracellular)
   Genes: MetaCyc_GJI0_1669_MONOMER

466. MNXR23954_i, EC 1.3.1.9
   H(+) + NADH(2-) + a trans hexadecenoyl-[acp] <=> a palmitoyl-[acp] + NAD(+)  (intracellular)

467. acyl-[acyl-carrier-protein]:NAD+ oxidoreductase (MNXR56671_i), EC 1.3.1.9
   H(+) + NADH(2-) + a trans-2-enoyl-[acyl-carrier protein] <=> NAD(+) + acyl-[acyl-carrier protein]  (intracellular)
   Genes: MetaCyc_GJI0_813_MONOMER

468. MNXR23950_i, EC 1.3.1.9
   H(+) + NADH(2-) + a trans oct-2-enoyl-[acp] <=> an octanoyl-[acp] + NAD(+)  (intracellular)

469. (S)-Propane-1,2-diol:NAD+ oxidoreductase (MNXR645_i), EC 1.1.1.77
   H(+) + NADH(2-) + (S)-lactaldehyde <=> (S)-propane-1,2-diol + NAD(+)  (intracellular)
   Genes: MetaCyc_GJI0_1814_MONOMER

470. MNXR26379_i, EC 1.17.1.4
   2 H(+) + NADH(2-) + urate <=> 9H-xanthine + H2O + NAD(+)  (intracellular)

471. MNXR61936_i, EC 1.3.1.76
   2 H(+) + NADH(2-) + sirohydrochlorin <=> H(+) + precorrin-2(7-) + NAD(+)  (intracellular)
   Genes: MetaCyc_GJI0_2010_MONOMER

472. RXN0-7024
   (-)-ureidoglycolate + NAD(+) <=> oxalurate + NADH(2-) + H(+)  (intracellular)
   Genes: MetaCyc_GJI0_1696_MONOMER

473. MNXR9877_i, EC 3.6.1.18, 3.6.1.22, 3.6.1.9
   2 H(+) + AMP + NMNH <=> NADH(2-) + H2O  (intracellular)
   Genes: MetaCyc_GJI0_91_MONOMER

474. MNXR22349_i
   NADH(2-) + H2O <=> (6R)-6beta-hydroxy-1,4,5,6-tetrahydronicotinamide adenine dinucleotide  (intracellular)

475. MNXR22348_i
   NADH(2-) + H2O <=> (6S)-6beta-hydroxy-1,4,5,6-tetrahydronicotinamide adenine dinucleotide  (intracellular)

476. (R)-Propane-1,2-diol:NAD+ oxidoreductase (MNXR30684_i), EC 1.1.1.21, 1.1.1.77
   H(+) + NADH(2-) + (R)-lactaldehyde <=> NAD(+) + (R)-propane-1,2-diol  (intracellular)
   Genes: MetaCyc_GJI0_1814_MONOMER

477. MNXR4977_i, EC 1.1.1.58
   H(+) + NADH(2-) + D-tagaturonate <=> D-altronate + NAD(+)  (intracellular)

478. MNXR37188_i, EC 1.1.1.57
   H(+) + NADH(2-) + keto-D-fructuronate <=> D-mannonate + NAD(+)  (intracellular)

479. MNXR22345_i, EC 1.1.1.35
   H(+) + NADH(2-) + 3-[(3aS,4S,5R,7aS)-5-hydroxy-7a-methyl-1-oxo-octahydro-1H-inden-4-yl]-3-oxopropanoyl-CoA <=> NAD(+) + 3-[(3aS,4S,5R,7aS)-5-hydroxy-7a-methyl-1-oxo-octahydro-1H-inden-4-yl]-3-hydroxypropanoyl-CoA  (intracellular)

480. MNXR22344_i, EC 4.2.1.-
   H2O + (2E)-3-[(3aS,4S,5R,7aS)-5-hydroxy-7a-methyl-1-oxo-octahydro-1H-inden-4-yl]prop-2-enoyl-CoA <=> 3-[(3aS,4S,5R,7aS)-5-hydroxy-7a-methyl-1-oxo-octahydro-1H-inden-4-yl]-3-hydroxypropanoyl-CoA  (intracellular)

481. MNXR6821_i, EC 1.1.1.11
   H(+) + NADH(2-) + D-xylulose <=> D-arabinitol + NAD(+)  (intracellular)
   Genes: MetaCyc_GJI0_1285_MONOMER

482. MNXR62675_i, EC 1.2.1.-
   H(+) + NADH(2-) + propanoyl-CoA <=> CoA + NAD(+) + propanal  (intracellular)
   Genes: MetaCyc_GJI0_1090_MONOMER

483. MNXR22689_i, EC 1.1.1.1
   H(+) + NADH(2-) + 3-indoleglycolaldehyde <=> NAD(+) + indole-3-glycol  (intracellular)
   Genes: MetaCyc_GJI0_2123_MONOMER

484. RXN66-479
   phytenal: C20H38O + NAD(+) + H2O <=> phytenate: C20H37O2 + NADH(2-) + 2 H(+)  (intracellular)

485. MNXR61444_i, EC 1.1.1.211, 1.1.1.35
   H(+) + NADH(2-) + 3-oxo-fatty acyl-CoA(4-) <=> a (3S)-3-hydroxyacyl-CoA + NAD(+)  (intracellular)
   Genes: MetaCyc_GJI0_967_MONOMER

486. MNXR20333_i, EC 4.2.1.17, 4.2.1.74
   H2O + a trans-2-enoyl-CoA <=> a (3S)-3-hydroxyacyl-CoA  (intracellular)
   Genes: MetaCyc_GJI0_967_MONOMER

487. MNXR20609_i, EC 5.1.2.3
   a (3R)-3-hydroxyacyl-CoA <=> a (3S)-3-hydroxyacyl-CoA  (intracellular)
   Genes: MetaCyc_GJI0_967_MONOMER

488. MNXR35271_i, EC 2.1.1.64
   H(+) + S-adenosyl-L-homocysteine + ubiquinol-9 <=> S-adenosyl-L-methionine + 3-demethylubiquinol-9  (intracellular)
   Genes: MetaCyc_GJI0_298_MONOMER

489. R07465 (MNXR17319_i)
   2-iminoacetate + C15815 + L-tyrosine zwitterion <=> 4-methyl-5-(2-phosphonatooxyethyl)thiazole(2-)  (intracellular)
   Genes: APP7_0574 or APP7_0575

490. R07464 (MNXR17318_i)
   4-methyl-5-(2-phosphonatooxyethyl)thiazole(2-) <=> C15815 + 1-deoxy-D-xylulose 5-phosphate(2-) + L-tyrosine zwitterion  (intracellular)
   Genes: APP7_0574 or APP7_0575 or APP7_0576

491. R07462 (MNXR17316_i), EC 2.7.7.73
   C15814 <=> C15815  (intracellular)
   Genes: APP7_0572

492. MNXR61744_i, EC 3.4.11.18
   H2O + a protein with N-terminal methionine <=> L-methionine zwitterion + a peptide  (intracellular)
   Genes: MetaCyc_GJI0_2195_MONOMER

493. MNXR61474_i, EC 1.8.4.12
   thioredoxin + a protein-L-methionine-(R)-S-oxide <=> thioredoxin disulfide + H2O + L-methionine zwitterion  (intracellular)
   Genes: MetaCyc_GJI0_521_MONOMER or MetaCyc_GJI0_1102_MONOMER

494. 2'-Deoxyribonucleoside diphosphate:oxidized-thioredoxin 2'-oxidoreductase (MNXR7457_i), EC 1.17.4.1
   thioredoxin + ribonucleoside diphosphate <=> thioredoxin disulfide + H2O + 2'-deoxyribonucleoside diphosphate  (intracellular)
   Genes: MetaCyc_GJI0_154_MONOMER or MetaCyc_GJI0_155_MONOMER or MetaCyc_GJI0_1067_MONOMER or MetaCyc_GJI0_1068_MONOMER

495. MNXR63926_i, EC 1.11.1.15
   thioredoxin + alkyl hydroperoxide <=> thioredoxin disulfide + H2O + a primary alcohol  (intracellular)
   Genes: MetaCyc_GJI0_1595_MONOMER

496. phosphate-monoester phosphohydrolase (MNXR56440_i), EC 3.1.3.1, 3.1.3.2
   a primary alcohol + phosphate <=> phosphate monoester (0) + H2O  (intracellular)
   Genes: MetaCyc_GJI0_804_MONOMER

497. MNXR61891_i, EC 3.2.1.31
   acceptor beta-D-glucuronoside + H2O <=> a primary alcohol + D-glucuronate  (intracellular)

498. Glycerophosphodiester glycerophosphohydrolase (MNXR59196_i), EC 3.1.4.46
   H2O + glycerol 1-phosphodiester <=> H(+) + sn-glycerol 3-phosphate(2-) + a primary alcohol  (intracellular)
   Genes: MetaCyc_GJI0_413_MONOMER

499. MNXR49865_i, EC 1.1.5.3
   glycerone phosphate + an electron-transfer-related quinol <=> an electron-transfer-related quinone + sn-glycerol 3-phosphate(2-)  (intracellular)
   Genes: MetaCyc_GJI0_414_MONOMER or MetaCyc_GJI0_415_MONOMER or MetaCyc_GJI0_416_MONOMER

500. MNXR49244_i, EC 1.1.5.-
   pyruvate + an electron-transfer-related quinol <=> an electron-transfer-related quinone + (R)-lactate  (intracellular)
   Genes: MetaCyc_GJI0_743_MONOMER

501. RXN-13805
   hexadecanedioyl-CoA: C37H60N7O19P3S + sn-glycerol 3-phosphate(2-) <=> CoA + 1-C16:0-DCA-2-LPA: C19H35O9P  (intracellular)

502. MNXR55516_i, EC 1.1.5.3, 1.1.99.5
   Ubiquinone-8 + sn-glycerol 3-phosphate(2-) <=> ubiquinol-8 + glycerone phosphate  (intracellular)
   Genes: MetaCyc_GJI0_414_MONOMER or MetaCyc_GJI0_415_MONOMER or MetaCyc_GJI0_416_MONOMER

503. MNXR63900_i, EC 1.1.5.3
   L-glutamine residue + sn-glycerol 3-phosphate(2-) <=> an ubiquinol + glycerone phosphate  (intracellular)
   Genes: MetaCyc_GJI0_414_MONOMER or MetaCyc_GJI0_415_MONOMER or MetaCyc_GJI0_416_MONOMER

504. MNXR64189_i, EC 1.3.5.1
   succinate(2-) + L-glutamine residue <=> an ubiquinol + fumarate(2-)  (intracellular)
   Genes: MetaCyc_GJI0_1640_MONOMER

505. MNXR63984_i
   H(+) + an ubiquinol + (S)-1-pyrroline-5-carboxylate <=> L-proline + L-glutamine residue  (intracellular)
   Genes: MetaCyc_GJI0_111_MONOMER

506. MNXR63948_i, EC 1.3.5.2, 1.3.99.11
   (S)-dihydroorotate + L-glutamine residue <=> an ubiquinol + orotate  (intracellular)
   Genes: MetaCyc_GJI0_853_MONOMER

507. MNXR36926_i, EC 3.4.13.9
   L-proline + an L-amino acid <=> a dipeptide with proline at carboxy terminal + H2O  (intracellular)
   Genes: MetaCyc_GJI0_95_MONOMER

508. MNXR22505_i, EC 4.3.2.1
   L-canavanine + fumarate(2-) <=> canavaninosuccinate  (intracellular)
   Genes: MetaCyc_GJI0_1264_MONOMER

509. MNXR63856_i
   sn-glycerol 1-phosphate(2-) + a diacylglycerol prolipoprotein <=> a prolipoprotein + sn-glycerol 3-phosphate(2-)  (intracellular)
   Genes: MetaCyc_GJI0_2058_MONOMER

510. MNXR61799_i, EC 3.4.23.36
   a prolipoprotein + H2O <=> a cleaved lipoprotein signal peptide + lipoprotein  (intracellular)
   Genes: MetaCyc_GJI0_1629_MONOMER

511. MNXR61965_i, EC 5.3.1.12
   keto-D-fructuronate <=> D-glucuronate  (intracellular)
   Genes: MetaCyc_GJI0_1099_MONOMER

512. MNXR61739_i, EC 3.4.11.1, 3.4.11.14, 3.4.11.16, 3.4.11.9, 3.4.16.5, 3.4.17.1, 3.4.17.18, 3.4.17.19
   H2O + a peptide <=> an L-amino acid + a peptide  (intracellular)
   Genes: MetaCyc_GJI0_1179_MONOMER or MetaCyc_GJI0_717_MONOMER

513. MNXR61741_i, EC 3.4.11.-, 3.4.11.13, 3.4.11.22, 3.4.11.23
   H2O + protein polypeptide chain <=> an L-amino acid + a peptide  (intracellular)
   Genes: MetaCyc_GJI0_423_MONOMER

514. MNXR61742_i, EC 3.4.11.15, 3.4.11.20, 3.4.11.21, 3.4.11.3, 3.4.11.6, 3.4.18.1, 3.4.21.-, 3.4.21.1, 3.4.21.10, 3.4.21.100, 3.4.21.102, 3.4.21.103, 3.4.21.106, 3.4.21.107, 3.4.21.108, 3.4.21.109, 3.4.21.112, 3.4.21.117, 3.4.21.118, 3.4.21.12, 3.4.21.19, 3.4.21.2, 3.4.21.20, 3.4.21.25, 3.4.21.26, 3.4.21.3, 3.4.21.34, 3.4.21.35, 3.4.21.36, 3.4.21.37, 3.4.21.39, 3.4.21.4, 3.4.21.48, 3.4.21.49, 3.4.21.50, 3.4.21.53, 3.4.21.57, 3.4.21.59, 3.4.21.61, 3.4.21.62, 3.4.21.63, 3.4.21.64, 3.4.21.65, 3.4.21.66, 3.4.21.67, 3.4.21.70, 3.4.21.71, 3.4.21.76, 3.4.21.78, 3.4.21.79, 3.4.21.80, 3.4.21.81, 3.4.21.82, 3.4.21.90, 3.4.21.91, 3.4.21.92, 3.4.21.93, 3.4.21.94, 3.4.21.96, 3.4.21.97, 3.4.21.99, 3.4.22.1, 3.4.22.10, 3.4.22.15, 3.4.22.16, 3.4.22.2, 3.4.22.25, 3.4.22.27, 3.4.22.3, 3.4.22.30, 3.4.22.31, 3.4.22.32, 3.4.22.33, 3.4.22.34, 3.4.22.35, 3.4.22.37, 3.4.22.38, 3.4.22.39, 3.4.22.41, 3.4.22.42, 3.4.22.43, 3.4.22.44, 3.4.22.46, 3.4.22.47, 3.4.22.48, 3.4.22.50, 3.4.22.51, 3.4.22.52, 3.4.22.6, 3.4.22.67, 3.4.22.7, 3.4.22.8, 3.4.23.1, 3.4.23.12, 3.4.23.16, 3.4.23.18, 3.4.23.19, 3.4.23.2, 3.4.23.20, 3.4.23.21, 3.4.23.22, 3.4.23.23, 3.4.23.24, 3.4.23.25, 3.4.23.26, 3.4.23.28, 3.4.23.29, 3.4.23.3, 3.4.23.30, 3.4.23.31, 3.4.23.32, 3.4.23.34, 3.4.23.40, 3.4.23.41, 3.4.23.42, 3.4.23.44, 3.4.23.47, 3.4.23.49, 3.4.23.5, 3.4.24.1, 3.4.24.11, 3.4.24.12, 3.4.24.15, 3.4.24.17, 3.4.24.18, 3.4.24.20, 3.4.24.21, 3.4.24.22, 3.4.24.23, 3.4.24.24, 3.4.24.25, 3.4.24.26, 3.4.24.27, 3.4.24.28, 3.4.24.29, 3.4.24.30, 3.4.24.31, 3.4.24.33, 3.4.24.34, 3.4.24.35, 3.4.24.36, 3.4.24.37, 3.4.24.38, 3.4.24.39, 3.4.24.40, 3.4.24.41, 3.4.24.42, 3.4.24.43, 3.4.24.44, 3.4.24.45, 3.4.24.46, 3.4.24.47, 3.4.24.48, 3.4.24.49, 3.4.24.50, 3.4.24.51, 3.4.24.52, 3.4.24.53, 3.4.24.54, 3.4.24.6, 3.4.24.60, 3.4.24.61, 3.4.24.62, 3.4.24.63, 3.4.24.65, 3.4.24.66, 3.4.24.67, 3.4.24.69, 3.4.24.72, 3.4.24.73, 3.4.24.74, 3.4.24.78, 3.4.24.81, 3.4.24.83, 3.4.24.85, 3.4.25.1, 5.3.4.1
   protein polypeptide chain <=> a peptide  (intracellular)
   Genes: MetaCyc_GJI0_548_MONOMER or MetaCyc_GJI0_2078_MONOMER or MetaCyc_GJI0_8_MONOMER or MetaCyc_GJI0_800_MONOMER or MetaCyc_GJI0_1210_MONOMER or MetaCyc_GJI0_1344_MONOMER or MetaCyc_GJI0_799_MONOMER or MetaCyc_GJI0_1361_MONOMER or MetaCyc_GJI0_126_MONOMER or MetaCyc_GJI0_411_MONOMER

515. MNXR61801_i, EC 3.4.23.43
   a cleaved type IV prepillin + a peptide <=> a type IV prepillin  (intracellular)
   Genes: MetaCyc_GJI0_956_MONOMER

516. MNXR61783_i, EC 3.4.21.83, 3.4.24.16, 3.4.24.70
   oligopeptide <=> a peptide  (intracellular)
   Genes: MetaCyc_GJI0_8_MONOMER or MetaCyc_GJI0_800_MONOMER or MetaCyc_GJI0_1210_MONOMER or MetaCyc_GJI0_1344_MONOMER or MetaCyc_GJI0_1112_MONOMER

517. MNXR61786_i, EC 3.4.21.89
   H2O + a peptide with a leader sequence <=> a leader sequence + a peptide  (intracellular)
   Genes: MetaCyc_GJI0_597_MONOMER

518. MNXR61806_i, EC 3.4.24.32, 3.5.1.28
   H2O + peptidoglycan <=> N-acetylmuramate + a peptide  (intracellular)
   Genes: MetaCyc_GJI0_1216_MONOMER

519. MNXR61809_i, EC 3.4.24.57
   H2O + a O-sialoglycoprotein <=> a peptide  (intracellular)
   Genes: MetaCyc_GJI0_1200_MONOMER

520. MNXR61807_i, EC 3.4.24.-, 3.4.24.55, 3.4.24.76, 3.4.24.77
   H2O + protein polypeptide chain <=> a peptide  (intracellular)
   Genes: MetaCyc_GJI0_8_MONOMER or MetaCyc_GJI0_800_MONOMER or MetaCyc_GJI0_1210_MONOMER or MetaCyc_GJI0_1344_MONOMER or MetaCyc_GJI0_2046_MONOMER

521. MNXR24365_i
   H2O + dATP + an oxidized flavodoxin <=> ATP + a reduced flavodoxin  (intracellular)

522. MNXR24366_i
   H2O + dGTP(3-) + an oxidized flavodoxin <=> a reduced flavodoxin + GTP  (intracellular)

523. MNXR9881_i, EC 3.6.1.5
   2 H2O + CTP(3-) <=> H(+) + 2 H(+) + CMP + 2 phosphate  (intracellular)

524. MNXR22215_i
   2 Fe(2+) + 2 dioxygen <=> 2 Fe(3+) + 2 superoxide  (intracellular)

525. MNXR62621_i
   H(+) + Fe(2+) + hydrogen peroxide <=> Fe(3+) + H2O + hydroxyl  (intracellular)

526. MNXR62372_i
   H(+) + 8-oxo-dGTP <=> dGTP(3-) + hydroxyl  (intracellular)

527. MNXR62371_i
   H(+) + 8-oxo-GTP <=> GTP + hydroxyl  (intracellular)

528. superoxide:superoxide oxidoreductase (MNXR4893_i), EC 1.15.1.1
   2 H(+) + 2 superoxide <=> hydrogen peroxide + dioxygen  (intracellular)
   Genes: MetaCyc_GJI0_4_MONOMER or MetaCyc_GJI0_259_MONOMER

529. MNXR22261_i, EC 1.4.3.19
   H(+) + 2-iminoacetate + hydrogen peroxide <=> glycine + dioxygen  (intracellular)

530. MNXR63160_i, EC 3.4.11.2
   H2O + 4-hydroxy-2-nonenal-[Cys-Gly] conjugate <=> glycine + 4-hydroxy-2-nonenal-[L-Cys] conjugate  (intracellular)
   Genes: MetaCyc_GJI0_1430_MONOMER

531. MNXR36124_i, EC 3.4.11.2
   S-alkyl-L-cysteine + glycine <=> a [Cys-Gly]-S-conjugate + H2O  (intracellular)
   Genes: MetaCyc_GJI0_1430_MONOMER

532. MNXR62049_i, EC 1.9.6.1
   nitrite + ferricytochrome <=> nitrate + ferrocytochrome  (intracellular)
   Genes: MetaCyc_GJI0_106_MONOMER or MetaCyc_GJI0_1552_MONOMER

533. MNXR61854_i, EC 4.1.3.3
   pyruvate + N-acetyl-alpha-D-mannosamine <=> N-acetylneuraminate  (intracellular)
   Genes: MetaCyc_GJI0_1908_MONOMER

534. MNXR63001_i
   L-glutamate + N-acetylglutaminylglutamine amide <=> L-glutamine zwitterion + N-acetylglutaminylglutamine  (intracellular)
   Genes: MetaCyc_GJI0_630_MONOMER

535. MNXR37110_i, EC 6.3.2.17
   ATP + an N10-formyl-tetrahydrofolate + L-glutamate <=> ADP + an N10-formyl-tetrahydrofolate + phosphate  (intracellular)
   Genes: MetaCyc_GJI0_690_MONOMER

536. MNXR22734_i, EC 6.3.4.3
   ADP + an N10-formyl-tetrahydrofolate + phosphate <=> a tetrahydrofolate-glutamate + ATP + formate  (intracellular)
   Genes: MetaCyc_GJI0_556_MONOMER

537. Formyl-L-methionyl peptide amidohydrolase (MNXR7342_i), EC 3.5.1.88
   H2O + formyl-L-methionyl peptide <=> H(+) + formate + methionyl peptide  (intracellular)
   Genes: MetaCyc_GJI0_1835_MONOMER

538. glycinamide ribonucleotide transformylase (MNXR2552_i), EC 2.1.2.-
   H(+) + N(2)-formyl-N(1)-(5-phospho-D-ribosyl)glycinamide(2-) + ADP + phosphate <=> ATP + formate + N(1)-(5-phospho-D-ribosyl)glycinamide(1-)  (intracellular)
   Genes: MetaCyc_GJI0_1184_MONOMER or MetaCyc_GJI0_1185_MONOMER

539. GTP 7,8-8,9-dihydrolase (MNXR2834_i), EC 3.5.4.16
   H2O + GTP <=> H(+) + formate + 7,8-dihydroneopterin 3'-triphosphate(4-)  (intracellular)
   Genes: MetaCyc_GJI0_984_MONOMER

540. MNXR37108_i, EC 6.3.2.17
   a tetrahydrofolate-glutamate + ATP + L-glutamate <=> a tetrahydrofolate-glutamate + ADP + phosphate  (intracellular)
   Genes: MetaCyc_GJI0_690_MONOMER

541. MNXR37935_i, EC 6.3.2.17
   a 5,10-methylene-tetrahydrofolate + ATP + L-glutamate <=> a 5,10-methylene-tetrahydrofolate + ADP + phosphate  (intracellular)
   Genes: MetaCyc_GJI0_690_MONOMER